One subsystem of Metamodel_130_non_blocked (migp11/consistency-analysis), a genome-scale metabolic model of an organism or community that the file does not name: 16 reactions.
The model file names no subsystems; reactions are grouped by the subsystem or pathway that their identifiers have in BiGG, VMH, KEGG or MetaCyc, so a group may be only a fragment of its pathway.

- 2,5-Dioxopentanoate + NADP + H2O <-> 2 H+ + 2-Oxoglutarate + NADPH in the cytosol. 2,5-dioxopentanoate:NADP+ 5-oxidoreductase (EC 1.2.1.26, 1.2.1.3), no gene assigned.
- Glucose-1-phosphate + UTP <-> UDP-glucose + PPi in the cytosol. UTP:alpha-D-glucose-1-phosphate uridylyltransferase (EC 2.7.7.9), no gene assigned.
- Xylose <-> D-Lyxulose in the cytosol. D-Xylose ketol-isomerase (EC 5.3.1.5), no gene assigned.
- D-Lyxulose + ATP <-> ADP + D-Xylulose5-phosphate in the cytosol. ATP:D-xylulose 5-phosphotransferase (EC 2.7.1.17), no gene assigned.
- L-ribulose-5-phosphate <-> D-Xylulose5-phosphate in the cytosol. L-ribulose-5-phosphate 4-epimerase (EC 5.1.3.4), no gene assigned.
- Glucuronate <-> D-Fructuronate in the cytosol. D-Glucuronate ketol-isomerase (EC 5.3.1.12), no gene assigned.
- NAD + D-Mannonate <-> H+ + NADH + D-Fructuronate in the cytosol. D-Mannonate:NAD+ 5-oxidoreductase (EC 1.1.1.57), no gene assigned.
- D-Altronate -> H2O + 2-keto-3-deoxygluconate in the cytosol. D-Altronate hydro-lyase (EC 4.2.1.7), no gene assigned.
- NADP + L-Lyxitol <-> H+ + NADPH + arabinose_C5H10O5 in the cytosol. L-Arabitol:NADP+ 1-oxidoreductase (EC 1.1.1.21), no gene assigned.
- arabinose_C5H10O5 <-> L-Ribulose in the cytosol. L-Arabinose ketol-isomerase (EC 5.3.1.4), no gene assigned.
- ATP + L-Ribulose <-> ADP + L-ribulose-5-phosphate in the cytosol. ATP:L-ribulose 5-phosphotransferase (EC 2.7.1.16), no gene assigned.
- D-Galacturonate <-> D-Tagaturonate in the cytosol. D-Galacturonate ketol-isomerase (EC 5.3.1.12), no gene assigned.
- D-Altronate + NAD <-> H+ + D-Tagaturonate + NADH in the cytosol. D-Altronate:NAD+ 3-oxidoreductase (EC 1.1.1.58), no gene assigned.
- NAD + 3-Dehydro-L-gulonate <-> 2,3-Dioxo-L-gulonate + NADH + H+ in the cytosol. 3-Dehydro-L-gulonate:NAD+ 2-oxidoreductase (EC 1.1.1.130), no gene assigned.
- 3-Dehydro-L-gulonate + NADP <-> 2,3-Dioxo-L-gulonate + H+ + NADPH in the cytosol. 3-Dehydro-L-gulonate:NADP+ 2-oxidoreductase (EC 1.1.1.130), no gene assigned.
- D-Mannonate -> 2-keto-3-deoxygluconate + H2O in the cytosol. D-mannonate hydro-lyase (EC 4.2.1.8), no gene assigned.

Subsystem: Pentose and glucuronate interconversions